One subsystem of 342451.11 (emmamglass/PATHGENN), a genome-scale metabolic model of Staphylococcus saprophyticus subsp. saprophyticus ATCC 15305 = NCTC 7292: 4 reactions and 2 genes.
The model file names no subsystems; reactions are grouped by the subsystem or pathway that their identifiers have in BiGG, VMH, KEGG or MetaCyc, so a group may be only a fragment of its pathway.
Gene identifiers with a prefix, such as hhy:Halhy_4464, appear to be sequence matches in KEGG and can belong to other species.

1. rxn07876, EC 1.2.1.-
   (R)-(+)-Citronellal + H2O + NAD <-> Citronellate + NADH + 2 H+  (cytosol)
   Genes: hhy:Halhy_4464

2. rxn07885, EC 1.2.1.-
   (S)-(-)-Citronellal + H2O + NAD <-> NADH + 2 H+ + Citronellate  (cytosol)
   Genes: hhy:Halhy_4464

3. 3-methylcrotonyl-CoA:acetyl-CoA C-acyltransferase, EC 2.3.1.-, 2.3.1.16
   5-Methyl-3-oxo-4-hexenoyl-CoA + CoA <-> Acetyl-CoA + Dimethylacryloyl-CoA  (cytosol)
   Genes: ssp:SSP2423

4. 7-methyl-3-oxo-6-octenoyl-CoA:acetyl-CoA C-acyltransferase, EC 2.3.1.-, 2.3.1.16
   7-Methyl-3-oxo-6-octenoyl-CoA + CoA <-> 5-Methylhex-4-enoyl-CoA + Acetyl-CoA  (cytosol)
   Genes: ssp:SSP2423

Genes: hhy:Halhy_4464, ssp:SSP2423

Subsystem: Geraniol degradation